NtL1_transposed_filled_constrained (YahyaFarooqi/AntiGEM): Cofactor and Prosthetic Group Biosynthesis
Organism: Bacillus subtilis subsp. subtilis str. 168
24 reactions and 24 genes.
The model file names no subsystems; reactions are grouped by the subsystem or pathway that their identifiers have in BiGG, VMH, KEGG or MetaCyc, so a group may be only a fragment of its pathway.

reaction | equation | compartment | EC | gene rule | PMID
4-amino-4-deoxychorismate synthase | Chorismate + L-Glutamine => 4-amino-4-deoxychorismate + L-Glutamate | cytosol | 2.6.1.85 | pabB and pabA | -
4-aminobenzoate synthase | 4-amino-4-deoxychorismate => 4-Aminobenzoate + H+ + Pyruvate | cytosol | 4.1.3.38 | pabC | -
1-deoxy-D-xylulose 5-phosphate synthase | Glyceraldehyde 3-phosphate + H+ + Pyruvate => CO2 + 1-deoxy-D-xylulose 5-phosphate | cytosol | 2.2.1.7 | dxs | -
1-deoxy-D-xylulose reductoisomerase | 1-deoxy-D-xylulose 5-phosphate + H+ + NADPH => 2-C-methyl-D-erythritol 4-phosphate + NADP+ | cytosol | 1.1.1.267 | dxr | -
2-C-methyl-D-erythritol 4-phosphate cytidylyltransferase | 2-C-methyl-D-erythritol 4-phosphate + CTP + H+ => 4-(cytidine 5'-diphospho)-2-C-methyl-D-erythritol + Diphosphate | cytosol | 2.7.7.60 | ispD | -
4-(cytidine 5'-diphospho)-2-C-methyl-D-erythritol kinase | 4-(cytidine 5'-diphospho)-2-C-methyl-D-erythritol + ATP => 2-phospho-4-(cytidine 5'-diphospho)-2-C-methyl-D-erythritol + ADP + H+ | cytosol | 2.7.1.148 | ispE | -
2-C-methyl-D-erythritol 2,4-cyclodiphosphate synthase | 2-phospho-4-(cytidine 5'-diphospho)-2-C-methyl-D-erythritol => 2-C-methyl-D-erythritol 2,4-cyclodiphosphate + CMP | cytosol | 4.6.1.12 | ispF | -
2C-methyl-D-erythritol 2,4 cyclodiphosphate dehydratase | 2-C-methyl-D-erythritol 2,4-cyclodiphosphate + NADH => 1-hydroxy-2-methyl-2-(E)-butenyl 4-diphosphate + H2O + NAD+ | cytosol | - | ispG | -
1-hydroxy-2-methyl-2-(E)-butenyl 4-diphosphate reductase (dmpp) | 1-hydroxy-2-methyl-2-(E)-butenyl 4-diphosphate + H+ + NADH => Dimethylallyl diphosphate + H2O + NAD+ | cytosol | 1.17.1.2 | ispH | -
Dimethylallyltranstransferase | Dimethylallyl diphosphate + Isopentenyl diphosphate => Geranyl diphosphate + Diphosphate | cytosol | 2.5.1.1 | ispA | -
Geranyltranstransferase | Geranyl diphosphate + Isopentenyl diphosphate => Farnesyl diphosphate + Diphosphate | cytosol | 2.5.1.10 | ispA | -
1-hydroxy-2-methyl-2-(E)-butenyl 4-diphosphate reductase (ipdp) | 1-hydroxy-2-methyl-2-(E)-butenyl 4-diphosphate + H+ + NADH => H2O + Isopentenyl diphosphate + NAD+ | cytosol | 1.17.1.2 | ispH | -
Dihydrofolate synthase | ATP + Dihydropteroate + L-Glutamate => ADP + 7,8-Dihydrofolate + H+ + Phosphate | cytosol | 6.3.2.12, 6.3.2.17 | folC | -
Dihydrofolate reductase | 7,8-Dihydrofolate + H+ + NADPH => NADP+ + 5,6,7,8-Tetrahydrofolate | cytosol | 1.5.1.3 | dfrA | -
L-aspartate oxidase | L-Aspartate + O2 => Hydrogen peroxide + H+ + Iminoaspartate | cytosol | 1.4.3.16 | nadB | -
Quinolinate synthase | Dihydroxyacetone phosphate + Iminoaspartate => 2 H2O + Phosphate + Quinolinate | cytosol | 2.5.1.72 | nadA | -
Nicotinate-nucleotide diphosphorylase (carboxylating) | 2 H+ + 5-Phospho-alpha-D-ribose 1-diphosphate + Quinolinate => CO2 + Nicotinate D-ribonucleotide + Diphosphate | cytosol | 2.4.2.19 | nadC | -
GTP cyclohydrolase I | GTP + H2O => 2-Amino-4-hydroxy-6-(erythro-1,2,3-trihydroxypropyl)dihydropteridine triphosphate + Formate + H+ | cytosol | 3.5.4.16 | folEA | -
NAD kinase | ATP + NAD+ => ADP + H+ + NADP+ | cytosol | 2.7.1.23 | ppnKA | -
NAD synthase (nh3) | ATP + Deamino-NAD+ + Ammonium => AMP + H+ + NAD+ + Diphosphate | cytosol | 6.3.5.1, 6.3.1.5 | nadE | -
O-succinylbenzoate-CoA synthase | 2-Succinyl-6-hydroxy-2,4-cyclohexadiene-1-carboxylate => H2O + O-Succinylbenzoate | cytosol | 4.2.1.113 | menC | -
O-succinylbenzoate-CoA ligase | ATP + CoA + O-Succinylbenzoate => AMP + Diphosphate + O-Succinylbenzoyl-CoA | cytosol | 6.2.1.26 | menE | -
Naphthoate synthase | O-Succinylbenzoyl-CoA => CoA + 1,4-Dihydroxy-2-naphthoate | cytosol | 4.1.3.36 | menB | -
Isochorismate synthase | Chorismate => Isochorismate | cytosol | 5.4.4.2 | menF or dhbC | -

Genes: pabC, pabB, pabA, nadB, ispE, dfrA, folC, ispA, ispH, folEA, dxr, dxs, ispF, ppnKA, nadE, ispG, ispD, nadC, menB, nadA, menE, menC, menF, dhbC